Amino sugar and nucleotide sugar metabolism - Bacillus anthracis Ames
KEGG pathway ban00520
Organism: Bacillus anthracis Ames (Prokaryotes > Bacteria > Bacilli > Bacillus)
Derived from the reference map by orthology, which does not show that the pathway is active here.
Class: Metabolism > Glycan biosynthesis and metabolism

UDP-MurNAc biosynthesis, Fru-6P => UDP-MurNAc (module M00995, complete in this genome)
1. D-Fructose 6-phosphate => D-Glucosamine 6-phosphate. L-Glutamine + D-Fructose 6-phosphate <=> L-Glutamate + D-Glucosamine 6-phosphate (R00768, EC 2.6.1.16). Catalysed by glutamine---fructose-6-phosphate transaminase (isomerizing): glmS (BA_0159).
2. D-Glucosamine 6-phosphate <=> alpha-D-Glucosamine 1-phosphate. alpha-D-Glucosamine 1-phosphate <=> D-Glucosamine 6-phosphate (R02060, EC 5.4.2.10). Catalysed by phosphoglucosamine mutase: glmM (BA_0157).
3. alpha-D-Glucosamine 1-phosphate => N-Acetyl-alpha-D-glucosamine 1-phosphate. Acetyl-CoA + alpha-D-Glucosamine 1-phosphate <=> CoA + N-Acetyl-alpha-D-glucosamine 1-phosphate (R05332, EC 2.3.1.157). Catalysed by bifunctional UDP-N-acetylglucosamine pyrophosphorylase / glucosamine-1-phosphate N-acetyltransferase: glmU (BA_0048).
4. N-Acetyl-alpha-D-glucosamine 1-phosphate => UDP-N-acetyl-alpha-D-glucosamine. UTP + N-Acetyl-alpha-D-glucosamine 1-phosphate <=> Diphosphate + UDP-N-acetyl-alpha-D-glucosamine (R00416, EC 2.7.7.23). Catalysed by bifunctional UDP-N-acetylglucosamine pyrophosphorylase / glucosamine-1-phosphate N-acetyltransferase: glmU.
5. UDP-N-acetyl-alpha-D-glucosamine => UDP-N-acetyl-3-(1-carboxyvinyl)-D-glucosamine. Phosphoenolpyruvate + UDP-N-acetyl-alpha-D-glucosamine <=> UDP-N-acetyl-3-(1-carboxyvinyl)-D-glucosamine + Orthophosphate (R00660, EC 2.5.1.7). Catalysed by UDP-N-acetylglucosamine 1-carboxyvinyltransferase: murA1 (BA_5529), murA2 (BA_5578).
6. UDP-N-acetyl-3-(1-carboxyvinyl)-D-glucosamine => UDP-N-acetylmuramate. UDP-N-acetylmuramate + NAD+ <=> UDP-N-acetyl-3-(1-carboxyvinyl)-D-glucosamine + NADH + H+ (R03191, EC 1.3.1.98). Catalysed by UDP-N-acetylmuramate dehydrogenase: murB1 (BA_4048), murB2 (BA_5315). Alternatively: UDP-N-acetylmuramate + NADP+ <=> UDP-N-acetyl-3-(1-carboxyvinyl)-D-glucosamine + NADPH + H+ (R03192, EC 1.3.1.98). Catalysed by UDP-N-acetylmuramate dehydrogenase: murB1, murB2.

UDP-Glc biosynthesis, Glc => UDP-Glc (module M00549, complete in this genome)
1. alpha-D-Glucose => alpha-D-Glucose 6-phosphate. ATP + alpha-D-Glucose <=> ADP + alpha-D-Glucose 6-phosphate (R01786, EC 2.7.1.2). Catalysed by glucokinase: glcK (BA_4487).
2. alpha-D-Glucose 6-phosphate <=> D-Glucose 1-phosphate. D-Glucose 1-phosphate <=> alpha-D-Glucose 6-phosphate (R00959, EC 5.4.2.2). Catalysed by phosphoglucomutase: BA_5153.
3. D-Glucose 1-phosphate <=> UDP-glucose. UTP + D-Glucose 1-phosphate <=> Diphosphate + UDP-glucose (R00289, EC 2.7.7.9). Catalysed by UTP--glucose-1-phosphate uridylyltransferase: gtaB (BA_5152).

GDP-Man biosynthesis, Man => GDP-Man (module M01015, partly present)
1. D-Mannose => D-Mannose 6-phosphate. Reaction R01326. No gene is listed for this step.
2. D-Mannose 6-phosphate <=> D-Mannose 1-phosphate (R01818, EC 5.4.2.8). Catalysed by mannose-1-phosphate guanylyltransferase / phosphomannomutase: BA_4491.
3. D-Mannose 1-phosphate <=> GDP-mannose. GTP + D-Mannose 1-phosphate <=> Diphosphate + GDP-mannose (R00885, EC 2.7.7.13). Catalysed by mannose-1-phosphate guanylyltransferase / phosphomannomutase: BA_4491.

Further reactions
1,6-Anhydro-N-acetyl-beta-muramate => N-Acetylmuramic acid 6-phosphate. ATP + 1,6-Anhydro-N-acetyl-beta-muramate + H2O <=> ADP + N-Acetylmuramic acid 6-phosphate (R12755, EC 2.7.1.170). Catalysed by anhydro-N-acetylmuramic acid kinase: BA_2465.
UDP-glucose => UDP-glucuronate. UDP-glucose + H2O + 2 NAD+ <=> UDP-glucuronate + 2 NADH + 2 H+ (R00286, EC 1.1.1.22). Catalysed by UDPglucose 6-dehydrogenase: ugd (BA_5434).
UDP-glucose <=> UDP-alpha-D-galactose (R00291, EC 5.1.3.2). Catalysed by UDP-glucose 4-epimerase: galE1 (BA_5505), galE2 (BA_5700).
D-Glucosamine 6-phosphate => D-Fructose 6-phosphate. D-Glucosamine 6-phosphate + H2O <=> D-Fructose 6-phosphate + Ammonia (R00765, EC 3.5.99.6). Catalysed by glucosamine-6-phosphate deaminase: nagB (BA_4273).
UDP-N-acetyl-alpha-D-glucosamine <=> UDP-N-acetyl-D-mannosamine (R00420, EC 5.1.3.14). Catalysed by UDP-N-acetylglucosamine 2-epimerase (non-hydrolysing): BA_5433, BA_5509.
Chitin => N-Acetyl-D-glucosamine. Chitin + H2O <=> N-Acetyl-D-glucosamine + Chitin (R01206, EC 3.2.1.14). Catalysed by chitinase: BA_0385, chi36 (BA_3854).
N-Acetyl-D-glucosamine 6-phosphate => D-Glucosamine 6-phosphate. N-Acetyl-D-glucosamine 6-phosphate + H2O <=> D-Glucosamine 6-phosphate + Acetate (R02059, EC 3.5.1.25). Catalysed by N-acetylglucosamine-6-phosphate deacetylase: nagA (BA_4274).
N-Acetyl-D-glucosamine => N-Acetyl-D-glucosamine 6-phosphate. Protein N(pi)-phospho-L-histidine + N-Acetyl-D-glucosamine <=> Protein histidine + N-Acetyl-D-glucosamine 6-phosphate (R05199, EC 2.7.1.193). Catalysed by sugar PTS system EIIA component: BA_5563; N-acetylglucosamine PTS system EIICBA or EIICB component: BA_0501.
Chitin => Chitobiose. Chitin + H2O <=> Chitobiose + Chitin (R02334, EC 3.2.1.14). Catalysed by chitinase: BA_0385, chi36.
N-Acetylmuramic acid 6-phosphate <=> N-Acetyl-D-glucosamine 6-phosphate. (R)-Lactate + N-Acetyl-D-glucosamine 6-phosphate <=> N-Acetylmuramic acid 6-phosphate + H2O (R08555, EC 4.2.1.126). Catalysed by N-acetylmuramic acid 6-phosphate etherase: BA_0822.
N-Acetylmuramate => N-Acetylmuramic acid 6-phosphate. N-Acetylmuramate + Protein N(pi)-phospho-L-histidine <=> N-Acetylmuramic acid 6-phosphate + Protein histidine (R08559, EC 2.7.1.192). Catalysed by sugar PTS system EIIA component: BA_5563.
alpha-D-Glucose 6-phosphate <=> beta-D-Fructose 6-phosphate (R02740, EC 5.3.1.9). Catalysed by glucose-6-phosphate isomerase: pgi (BA_5130).
alpha-D-Glucose 6-phosphate <=> D-Fructose 6-phosphate (R13199, EC 5.3.1.9). Catalysed by glucose-6-phosphate isomerase: pgi.
D-Glucose 1-phosphate <=> ADP-glucose. ATP + D-Glucose 1-phosphate <=> Diphosphate + ADP-glucose (R00948, EC 2.7.7.27). Catalysed by glucose-1-phosphate adenylyltransferase: glgD (BA_5121), glgC (BA_5122).
D-Glucose 1-phosphate => dTDP-glucose. dTTP + D-Glucose 1-phosphate <=> Diphosphate + dTDP-glucose (R02328, EC 2.7.7.24). Catalysed by glucose-1-phosphate thymidylyltransferase: BA_1228.
D-Fructose => D-Fructose 6-phosphate. ATP + D-Fructose <=> ADP + D-Fructose 6-phosphate (R00760, EC 2.7.1.4). Catalysed by fructokinase: scrK (BA_0752).
D-Glucose => alpha-D-Glucose 6-phosphate. Protein N(pi)-phospho-L-histidine + D-Glucose <=> Protein histidine + alpha-D-Glucose 6-phosphate (R02738, EC 2.7.1.199). Catalysed by sugar PTS system EIIA component: BA_5563; glucose PTS system EIICBA or EIICB component: ptsG (BA_4269).

Modules complete in this genome
UDP-Glc biosynthesis, Glc => UDP-Glc (M00549)
UDP-GlcNAc biosynthesis, prokaryotes, Fru-6P => UDP-GlcNAc (M00909)
UDP-MurNAc biosynthesis, Fru-6P => UDP-MurNAc (M00995)
